UDPNAGSYN-PWY, PWY0-1261 in Lactiplantibacillus plantarum WCFS1
Subsystem of Generated from BioCyc Pathway/Genome Database (SystemsBioinformatics/pub-data), a genome-scale metabolic model of Lactiplantibacillus plantarum WCFS1. It holds 7 reactions and 2 genes.

- alpha-D-glucosamine 6-phosphate <-> D-glucosamine 1-phosphate in the CCO-CYTOSOL. 5.4.2.10-RXN-CPD-13469//GLUCOSAMINE-1P.26., encoded by lp_0820. BIOCYC: 5.4.2.10-RXN
- D-glucosamine 6-phosphate <-> D-glucosamine 1-phosphate in the CCO-CYTOSOL. 5.4.2.10-RXN, encoded by lp_0820. BIOCYC: 5.4.2.10-RXN
- D-glucosamine 1-phosphate + acetyl-CoA -> N-acetyl-alpha-D-glucosamine 1-phosphate + CoA + H+ in the CCO-CYTOSOL. 2.3.1.157-RXN, no gene assigned. BIOCYC: 2.3.1.157-RXN
- N-acetyl-alpha-D-glucosamine 1-phosphate + UTP + H+ -> UDP-N-acetyl-alpha-D-glucosamine + diphosphate in the CCO-CYTOSOL. UTP:N-acetyl-alpha-D-glucosamine-1-phosphate uridylyltransferase (EC 2.7.7.23), encoded by lp_0467. BIOCYC: NAG1P-URIDYLTRANS-RXN
- glucosamine 1,6-diphosphate + a phosphoglucosamine mutase -> D-glucosamine 1-phosphate + a phosphorylated phosphoglucosamine mutase in the CCO-CYTOSOL. RXN0-7139, encoded by lp_0820. BIOCYC: RXN0-7139
- a phosphorylated phosphoglucosamine mutase + D-glucosamine 6-phosphate -> glucosamine 1,6-diphosphate + a phosphoglucosamine mutase in the CCO-CYTOSOL. RXN-16424, encoded by lp_0820. BIOCYC: RXN-16424
- a phosphorylated phosphoglucosamine mutase + alpha-D-glucosamine 6-phosphate -> glucosamine 1,6-diphosphate + a phosphoglucosamine mutase in the CCO-CYTOSOL. RXN-16424-Phosphorylated-Phosphoglucosamine-Mutase/CPD-13469//CPD0-1096/Phosphoglucosamine-Mutase.88., encoded by lp_0820. BIOCYC: RXN-16424

Genes: lp_0820, lp_0467